Sulfur metabolism in Staphylococcus epidermidis NIHLM049
Subsystem of AGORA2 Staphylococcus epidermidis NIHLM049, a genome-scale metabolic model of Staphylococcus epidermidis NIHLM049, version 2.01. It holds 8 reactions and 15 genes.

1. S-Alkyl-L-cysteine S-oxide alkyl-sulfenate-lyase (ACOASL)
   S-Alkyl-L-cysteine S-oxide ⇌ 2-aminoacrylic acid + Alkyl sulfenate  (cytosol)
   Genes: WP_001831343.1 or HMPREF9987_RS11490

2. Adenosine phosphosulfate reductase (Menaquinol) (APSRmq), EC 1.8.4.8
   Menaquinol 8 + Phosphoadenosine phosphosulfate → 2 H+ + Menaquinone 8 + adenosine 3,5-bismonophosphate(4-) + Sulfite  (cytosol)
   Genes: 979207.3.2116_12.peg

3. sulfite reductase (NADPH2) (SULRi), EC 1.8.1.2
   5 H+ + 3 NADPH + Sulfite → 3 H2O + Hydrogen sulfide + 3 NADP+  (cytosol)
   Genes: 979207.3.2114_14.peg or 979207.3.2115_15.peg

4. Thiosulfate thiol sulfurtransferase (TSULST)
   2 Reduced glutathione + thiosulfate(2-) ⇌ Oxidized glutathione + Hydrogen sulfide + Sulfite  (cytosol)
   Genes: HMPREF9987_RS04055 or WP_002468879.1 or EQW00_RS06155 [WP_001830848.1]

5. thiol-containing-reductant:hydroperoxide oxidoreductase (H2O2OR)
   2 Aryl thiol + Hydroperoxide ⇌ H2O + alcohol + Oxidized thiol-containing reductant (R-S-S-R)  (cytosol)
   Genes: bcp [WP_001830449.1]

6. S-Methyl-3-phospho-1-thio-D-glycerate phosphohydrolase (MPTGPH)
   H2O + S-Methyl-3-phospho-1-thio-D-glycerate ⇌ H+ + S-Methyl-1-thio-D-glycerate + phosphate  (cytosol)
   Genes: HMPREF9987_RS02410

7. AMP,sulfite:thioredoxin-disulfide oxidoreductase(adenosine-5-phosphosulfate-forming) (PAAMOR), EC 1.8.4.10
   H2O + Phosphoadenosine phosphosulfate + Reduced thioredoxin → AMP + 2 H+ + phosphate + Sulfite + Oxidized thioredoxin  (cytosol)
   Genes: HMPREF9987_RS01125 and HMPREF9987_RS01125

8. Thioredoxin reductase (EC 1.8.1.9) (TRDRr)
   H+ + NADPH + Oxidized thioredoxin ⇌ NADP+ + Reduced thioredoxin  (cytosol)
   Genes: HMPREF9987_RS04700 or trxB [WP_002438914.1] or ypdA [WP_001831121.1] or HMPREF9987_RS07905